Methionine and cysteine metabolism in Escherichia coli 97 0264
Subsystem of AGORA2 Escherichia coli 97 0264, a genome-scale metabolic model of Escherichia coli 97 0264, version 2.01. It holds 29 reactions and 40 genes.

1. homoserine O-succinyltransferase, EC 2.3.1.46
   L-homoserine + Succinyl-CoA -> CoA + O-Succinyl-L-homoserine  (cytosol)
   Genes: 869676.4.4906.peg

2. O-succinylhomoserine lyase reversible, EC 4.2.99.9
   L-cysteine + O-Succinyl-L-homoserine <-> L-cystathionine + H+ + Succinate  (cytosol)
   Genes: WP_001295694.1 or EC970264_RS14190

3. cystathionine b-lyase, EC 4.4.1.8
   L-cystathionine + H2O -> L-homocysteine + Ammonium + Pyruvate  (cytosol)
   Genes: 869676.4.1489_18.peg

4. Cystathionine Beta-Synthase, EC 4.2.1.22
   L-homocysteine + L-serine -> L-cystathionine + H2O  (cytosol)
   Genes: 869676.4.2446_7.peg or 869676.4.2453_5.peg

5. Methionine Synthase, EC 2.1.1.13
   5-Methyltetrahydrofolate + L-homocysteine -> H+ + L-methionine + 5,6,7,8-Tetrahydrofolate  (cytosol)
   Genes: 869676.4.4899.peg

6. Methionine Adenosyltransferase, EC 2.5.1.6
   ATP + H2O + L-methionine -> S-Adenosyl-L-methionine + phosphate + Diphosphate  (cytosol)
   Genes: EC970264_RS27650 or EC970264_RS20080

7. Methyltransferase, EC 2.1.1.-
   5 Methyltetrahydropteroyltri L glutamate + S-Adenosyl-L-homocysteine + H+ <-> S-Adenosyl-L-methionine + Tetrahydropteroyltri L glutamate  (cytosol)
   Genes: WP_000153974.1 or EC970264_RS14805

8. S-adenosyl-L-methionine:(S)-coclaurine-N-methyltransferase
   S-Adenosyl-L-methionine + (S)-Coclaurine <-> S-Adenosyl-L-homocysteine + H+ + (S)-N-Methylcoclaurine  (cytosol)
   Genes: EC970264_RS05960 or WP_001286558.1

9. S-adenosylhomocysteine nucleosidase reversible, EC 3.2.2.9
   S-Adenosyl-L-homocysteine + H2O <-> Adenine + S-Ribosyl-L-homocysteine  (cytosol)
   Genes: EC970264_RS24880 and EC970264_RS24880

10. S-ribosylhomocysteine cleavage enzyme, EC 4.4.1.21
   S-Ribosyl-L-homocysteine -> 4,5-dihydroxy-2,3-pentanedione + L-homocysteine  (cytosol)
   Genes: EC970264_RS21445 or WP_001130211.1

11. 5 methyltetrahydropteroyltriglutamate homocysteine S methyltransferase, EC 2.1.1.14
   5 Methyltetrahydropteroyltri L glutamate + L-homocysteine -> L-methionine + Tetrahydropteroyltri L glutamate  (cytosol)
   Genes: 869676.4.5086_18.peg

12. methionine g lyase, EC 4.4.1.11
   H2O + L-methionine -> 2-Oxobutanoate + Methanethiol + Ammonium  (cytosol)
   Genes: EC970264_RS04010

13. O-succinylhomoserine lyase (elimination), reversible, EC 4.2.99.9
   H2O + O-Succinyl-L-homoserine <-> 2-Oxobutanoate + H+ + Ammonium + Succinate  (cytosol)
   Genes: EC970264_RS14190 or WP_001295694.1

14. L-methionine methanethiol-lyase
   L-methionine <-> 2-Aminobut-2-enoate + Methanethiol  (cytosol)
   Genes: EC970264_RS04010

15. L-methionine-S-oxide reductase, reversible, EC 1.8.4.13, 1.8.4.14
   L-Methionine Sulfoxide + Reduced thioredoxin <-> H2O + L-methionine + Oxidized thioredoxin  (cytosol)
   Genes: EC970264_RS12345

16. cysteine synthase (Thiosulfate), EC 2.5.1.47
   O-Acetyl-L-serine + Reduced thioredoxin + thiosulfate(2-) <-> Acetate + L-cysteine + H+ + Sulfite + Oxidized thioredoxin  (cytosol)
   Genes: EC970264_RS01210

17. Cysteine Desulfhydrase, EC 4.4.1.1
   L-cysteine + H2O -> Hydrogen sulfide + Ammonium + Pyruvate  (cytosol)
   Genes: EC970264_RS19200 or WP_001315867.1

18. cysteine synthase, EC 2.5.1.47
   O-Acetyl-L-serine + Hydrogen sulfide -> Acetate + L-cysteine + H+  (cytosol)
   Genes: 869676.4.2446_7.peg or 869676.4.2453_5.peg

19. Cysteine Transaminase, EC 2.6.1.1, 2.6.1.3
   2-Oxoglutarate + L-cysteine <-> L-glutamate + 3-mercaptopyruvate  (cytosol)
   Genes: WP_000612044.1

20. 2-keto-4-methylthiobutyrate transamination, EC 2.6.1.5, 2.6.1.57
   2-keto-4-methylthiobutyrate + L-glutamate -> 2-Oxoglutarate + L-methionine  (cytosol)
   Genes: EC970264_RS11015

21. 3-Mercaptopyruvate:Cyanide Sulfurtransferase, EC 2.8.1.2
   3-mercaptopyruvate + Sulfite -> Pyruvate + thiosulfate(2-)  (cytosol)
   Genes: EC970264_RS10145 or WP_000951213.1

22. 3-sulfolactate bisulfite-lyase
   3-Sulfolactate <-> H+ + Pyruvate + Sulfite  (cytosol)
   Genes: WP_001237796.1 or EC970264_RS05415

23. 3-Mercaptolactate:NAD+ Oxidoreductase, EC 1.1.1.27
   3-Mercaptolactate + NAD+ <-> H+ + 3-mercaptopyruvate + NADH  (cytosol)
   Genes: EC970264_RS16080

24. 3-Mercaptopyruvate Sulfurtransferase, EC 2.8.1.2
   hydrogen cyanide + 3-mercaptopyruvate -> H+ + Pyruvate + thiocyanate  (cytosol)
   Genes: WP_000951213.1 or EC970264_RS10145

25. O-Acetyl-L-homoserine succinate-lyase (adding cysteine), EC 2.5.1.48
   O-Acetyl-L-homoserine + L-cysteine -> Acetate + L-cystathionine + H+  (cytosol)
   Genes: 869676.4.4972.peg

26. S-adenosyl-L-methionine:S-adenosyl-L-methionine 3-amino-3-carboxypropyltransferase
   3 S-Adenosyl-L-methionine <-> 3 5-Methylthioadenosine + 4 H+ + Nicotianamine  (cytosol)
   Genes: EC970264_RS01210

27. RE3009C
   Phosphoadenosine phosphosulfate + Reduced thioredoxin -> 2 H+ + adenosine 3,5-bismonophosphate(4-) + Sulfite + Oxidized thioredoxin  (cytosol)
   Genes: (EC970264_RS21030 and unknown gene) or (WP_000526492.1 or WP_000213028.1)

28. Serine acetyltransferase (EC 2.3.1.30)
   Acetyl-CoA + L-serine -> O-Acetyl-L-serine + CoA  (cytosol)
   Genes: 869676.4.2107_1.peg or 869676.4.4005_4.peg

29. L-Serine Ammonia-Lyase Ec:4.3.1.17
   L-serine -> Ammonium + Pyruvate  (cytosol)
   Genes: WP_000624298.1 or WP_000622115.1 or ((EC970264_RS04575 or EC970264_RS18625 or EC970264_RS20890) and (EC970264_RS04575 or EC970264_RS18625 or EC970264_RS20890))